# De Novo Triacylglycerol Biosynthesis TG(20:2(11Z,14Z)/20:3(5Z,8Z,11Z)/22:4(7Z,10Z,13Z,16Z)) (SMP0067747, PW068757)

Organism: Mus musculus
Category: Metabolite Pathway / Metabolic
Propagated by homology from SMP0034696

## Summary
A triglyceride (TG, triacylglycerol, TAG, or triacylglyceride) is an ester derived from glycerol and three fatty acids. Triglycerides are the main constituents of body fat in humans and other animals, as well as vegetable fat. They are also present in the blood to enable the bidirectional transference of adipose fat and blood glucose from the liver, and are a major component of human skin oils (Wikipedia). De novo biosynthesis of triglycerides is also known as the phosphatidic acid pathway, and it is mainly associated with the liver and adipose tissue. All membrane-localized enzymes are coloured dark green in the image. First, dihydroxyacetone phosphate (or glycerone phosphate) from glycolysis is used by the cytosolic enzyme glycerol-3-phosphate dehydrogenase [NAD(+)] to synthesize sn-glycerol 3-phosphate. Second, the mitochondrial outer membrane enzyme glycerol-3-phosphate acyltransferase esterifies an acyl-group to the sn-1 position of sn-glycerol 3-phosphate to form 1-acyl-sn-glycerol 3-phosphate (lysophosphatidic acid or LPA). The next three steps are localized to the endoplasmic reticulum membrane. The enzyme 1-acyl-sn-glycerol-3-phosphate acyltransferase converts LPA into phosphatidic acid (1,2-diacyl-sn-glycerol 3-phosphate) by esterifying an acyl-group to the sn-2 position of the glycerol backbone. Next, magnesium-dependent phosphatidate phosphatase catalyzes the conversion of phosphatidic acid into diacylglycerol. Last, the enzyme diacylglycerol O-acyltransferase synthesizes triacylglycerol from diacylglycerol and a fatty acyl-CoA.

## Proteins
Diacylglycerol O-acyltransferase 1 (Dgat1, Q9Z2A7); Glycerol-3-phosphate acyltransferase 1, mitochondrial (Gpam, Q61586); Phosphatidate phosphatase LPIN1 (Lpin1, Q91ZP3); 1-acyl-sn-glycerol-3-phosphate acyltransferase beta (Agpat2, Q8K3K7); Glycerol-3-phosphate dehydrogenase [NAD(+)], cytoplasmic (Gpd1, P13707)

## Metabolites
Adrenoyl-CoA; Coenzyme A; DG(20:2(11Z,14Z)/20:3(5Z,8Z,11Z)/0:0); Dihydroxyacetone phosphate; Eicosadienoyl-CoA; Glycerol 3-phosphate; Hydrogen Ion; LPA(20:2(11Z,14Z)/0:0); Meadoyl-CoA; NAD; NADH; PA(20:2(11Z,14Z)/20:3(5Z,8Z,11Z)); Phosphate; TG(20:2(11Z,14Z)/20:3(5Z,8Z,11Z)/22:4(7Z,10Z,13Z,16Z)); Water

## Steps
1. NADH + Dihydroxyacetone phosphate + Hydrogen Ion => NAD + Glycerol 3-phosphate; enzyme: Glycerol-3-phosphate dehydrogenase [NAD(+)], cytoplasmic (Gpd1)
2. Eicosadienoyl-CoA + Glycerol 3-phosphate => Coenzyme A + LPA(20:2(11Z,14Z)/0:0); enzyme: Glycerol-3-phosphate acyltransferase 1, mitochondrial (Gpam)
3. Transport: LPA(20:2(11Z,14Z)/0:0) [Mitochondrial Outer Membrane] => LPA(20:2(11Z,14Z)/0:0) [Endoplasmic Reticulum Membrane]
4. Meadoyl-CoA + LPA(20:2(11Z,14Z)/0:0) => Coenzyme A + PA(20:2(11Z,14Z)/20:3(5Z,8Z,11Z)); enzyme: 1-acyl-sn-glycerol-3-phosphate acyltransferase beta (Agpat2)
5. Water + PA(20:2(11Z,14Z)/20:3(5Z,8Z,11Z)) => DG(20:2(11Z,14Z)/20:3(5Z,8Z,11Z)/0:0) + Phosphate; enzyme: Phosphatidate phosphatase LPIN1 (Lpin1)
6. DG(20:2(11Z,14Z)/20:3(5Z,8Z,11Z)/0:0) + Adrenoyl-CoA => TG(20:2(11Z,14Z)/20:3(5Z,8Z,11Z)/22:4(7Z,10Z,13Z,16Z)) + Coenzyme A; enzyme: Diacylglycerol O-acyltransferase 1 (Dgat1)

## Linked pathways
Glycolysis via Dihydroxyacetone phosphate

## References
PMID 8944226, PMID 3027100, PMID 3755721, PMID 3015943, PMID 11792863, PMID 11138012, PMID 16141072